One subsystem of Generated by homology with MetaCyc database (JunGeng/Microbiota-D3), a genome-scale metabolic model of Streptococcus vestibularis ATCC 49124: 3 reactions and 3 genes.

reaction | equation | compartment | EC | gene rule | PMID
Enzyme IIscr | Hpr-pi-phospho-L-histidines + sucrose -> sucrose 6G-phosphate + -His- | system | 2.7.1.211 | EL076_RS08485 | -
sucrose hydrolase;sucrase;sucrose-6-phosphate hydrolase | sucrose 6G-phosphate + H2O -> beta-D-fructofuranose + beta-D-glucose 6-phosphate | system | - | WP_003096051.1 | -
fructokinase;ATP:D-fructose 6-phosphotransferase;manno(fructo)kinase | ATP + beta-D-fructofuranose -> ADP + beta-D-fructofuranose 6-phosphate + H+ | system | 2.7.1.4 | WP_003096052.1 | -

Genes: WP_003096052.1, WP_003096051.1, EL076_RS08485

Subsystem: sucrose degradation I (sucrose phosphotransferase)